One subsystem of MegaModel for ASV00588;seqs=31897;samples=216 from 1 members (ModelSEED/MicrobiomeNotebooks), a genome-scale metabolic model of an organism or community that the file does not name: 4 reactions and 2 genes.
The model file names no subsystems; reactions are grouped by the subsystem or pathway that their identifiers have in BiGG, VMH, KEGG or MetaCyc, so a group may be only a fragment of its pathway.

reaction | equation | compartment | EC | gene rule | PMID
L,L-diaminopimelate aminotransferase | LL-2,6-Diaminoheptanedioate + 2-Oxoglutarate <=> L-glutamate + 2,3,4,5-Tetrahydrodipicolinate + H2O + H+ | cytosol | 2.6.1.83 | g.1364.peg.1019 | -
Dihydrodipicolinate reductase (NADPH), reversible | 2,3-Dihydrodipicolinate + H+ + NADPH <=> NADP+ + 2,3,4,5-Tetrahydrodipicolinate | cytosol | 1.3.1.26 | - | -
Lysine biosynthesis AAA pathway 2/AcetylCoA to Lysine | N2-Acetyl-L-aminoadipyl-delta-phosphate + NADPH => N2-Acetyl-L-aminoadipate semialdehyde + NADP+ + phosphate | cytosol | - | g.1364.peg.1296 | -
L-2-Amino-6-oxopimelate conversion to 2,3,4,5-Tetrahydrodipicolinate (spontaneous) | L-2-Amino-6-oxopimelate => H2O + H+ + 2,3,4,5-Tetrahydrodipicolinate | cytosol | - | - | -

Subsystem: Lysine metabolism